guanosine ribonucleotides de novo biosynthesis in an organism or community that the file does not name
Subsystem of GCA_003315195.1 (dienerlab/2026_strain_course), a genome-scale metabolic model of an organism or community that the file does not name. It holds 19 reactions and 6 genes.

1. ATP:2'-deoxy-5-hydroxymethylcytidine-5'-diphosphate phosphotransferase, EC 2.7.4.6
   ATP + 2'-Deoxy-5-hydroxymethylcytidine-5'-diphosphate ⇌ ADP + 2'-Deoxy-5-hydroxymethylcytidine-5'-triphosphate  (cytosol)
   Genes: QNRV01000004_1_96 or QNRV01000006_1_79
   KEGG R00139; MetaNetX MNXR106405

2. ATP:UDP phosphotransferase, EC 2.7.4.6
   ATP + UDP ⇌ ADP + UTP  (cytosol)
   Genes: QNRV01000004_1_96 or QNRV01000006_1_79
   KEGG R00156; MetaNetX MNXR101935

3. ATP:GDP phosphotransferase, EC 2.7.4.6
   ATP + GDP ⇌ ADP + GTP  (cytosol)
   Genes: QNRV01000004_1_96 or QNRV01000006_1_79
   KEGG R00330; MetaNetX MNXR96119

4. ATP:nucleoside-diphosphate phosphotransferase, EC 2.7.4.6
   ATP + NDP ⇌ ADP + NTP  (cytosol)
   Genes: QNRV01000004_1_96 or QNRV01000006_1_79
   KEGG R00331; MetaNetX MNXR106478

5. ATP:CDP phosphotransferase, EC 2.7.4.6
   ATP + CDP ⇌ ADP + CTP  (cytosol)
   Genes: QNRV01000004_1_96 or QNRV01000006_1_79
   KEGG R00570; MetaNetX MNXR101936

6. ATP:IDP phosphotransferase, EC 2.7.4.6
   ATP + IDP ⇌ ADP + ITP  (cytosol)
   Genes: QNRV01000004_1_96 or QNRV01000006_1_79
   KEGG R00722; MetaNetX MNXR101941

7. IMP:NAD+ oxidoreductase, EC 1.1.1.205
   H2O + NAD + IMP ⇌ H+ + NADH + XMP  (cytosol)
   Genes: QNRV01000006_1_5
   KEGG R01130; MetaNetX MNXR100830

8. Xanthosine-5'-phosphate:ammonia ligase (AMP-forming), EC 6.3.5.2
   NH3 + ATP + XMP → PPi + 3 H+ + AMP + GMP  (cytosol)
   Genes: QNRV01000006_1_6
   KEGG R01230; MetaNetX MNXR100383

9. ATP:GMP phosphotransferase, EC 2.7.4.8
   H+ + ATP + GMP ⇌ ADP + GDP  (cytosol)
   Genes: QNRV01000010_1_36
   KEGG R00332; MetaNetX MNXR100144

10. Xanthosine-5'-phosphate:L-glutamine amido-ligase (AMP-forming), EC 6.3.5.2
   H2O + ATP + L-Glutamine + XMP → PPi + 3 H+ + AMP + L-Glutamate + GMP  (cytosol)
   Genes: QNRV01000006_1_6
   KEGG R01231; MetaNetX MNXR100384

11. ATP:dADP phosphotransferase, EC 2.7.4.6
   ATP + dADP ⇌ ADP + dATP  (cytosol)
   Genes: QNRV01000004_1_96 or QNRV01000006_1_79
   KEGG R01137; MetaNetX MNXR101940

12. ATP:(d)GMP phosphotransferase, EC 2.7.4.8
   H+ + ATP + dGMP ⇌ ADP + dGDP  (cytosol)
   Genes: QNRV01000010_1_36 or QNRV01000017_1_36
   KEGG R02090; MetaNetX MNXR97320

13. ATP:dGDP phosphotransferase, EC 2.7.4.6
   ATP + dGDP ⇌ ADP + dGTP  (cytosol)
   Genes: QNRV01000004_1_96 or QNRV01000006_1_79
   KEGG R01857; MetaNetX MNXR96118

14. ATP:dTDP phosphotransferase, EC 2.7.4.6
   ATP + dTDP ⇌ ADP + TTP  (cytosol)
   Genes: QNRV01000004_1_96 or QNRV01000006_1_79
   KEGG R02093; MetaNetX MNXR101937

15. ATP:dCDP phosphotransferase, EC 2.7.4.6
   ATP + dCDP ⇌ ADP + dCTP  (cytosol)
   Genes: QNRV01000004_1_96 or QNRV01000006_1_79
   KEGG R02326; MetaNetX MNXR101939

16. ATP:dUDP phosphotransferase, EC 2.7.4.6
   ATP + dUDP ⇌ ADP + dUTP  (cytosol)
   Genes: QNRV01000004_1_96 or QNRV01000006_1_79
   KEGG R02331; MetaNetX MNXR101938

17. ATP:dIDP phosphotransferase, EC 2.7.4.6
   ATP + dIDP ⇌ ADP + dITP  (cytosol)
   Genes: QNRV01000004_1_96 or QNRV01000006_1_79
   KEGG R03530; MetaNetX MNXR101934

18. 6-thioinosine 5'-monophosphate:NAD+ oxidoreductase, EC 1.1.1.205
   H2O + NAD + 6-Thioinosine 5'-monophosphate ⇌ H+ + NADH + 6-Thioxanthine 5'-monophosphate  (cytosol)
   Genes: QNRV01000006_1_5
   KEGG R08240; MetaNetX MNXR95106

19. 6-thioxanthine 5'-monophosphate:L-glutamine amido-ligase (AMP-forming), EC 6.3.5.2
   H2O + ATP + L-Glutamine + 6-Thioxanthine 5'-monophosphate → PPi + 3 H+ + AMP + L-Glutamate + 6-Thioguanosine monophosphate  (cytosol)
   Genes: QNRV01000006_1_6
   KEGG R08244; MetaNetX MNXR95107